24-epi-campesterol, fucosterol, and clionasterol biosynthesis (diatoms) in Isoalcanivorax pacificus
Subsystem of Alcanivorax-pacificus (paromita98/RECONSTRUCTION-OF-GENOME-SCALE-METABOLIC-MODEL), a genome-scale metabolic model of Isoalcanivorax pacificus. It holds 11 reactions and 3 genes.

1. 5alpha-Cholest-7-en-3beta-ol delta7-delta8-isomerase, EC 5.3.3.5
   Zymostenol => Lathosterol  (cytosol)

2. 5alpha-cholest-7-en-3beta-ol, NADH:oxygen 5-oxidoreductase, EC 1.14.19.20, 1.14.21.6
   H+ + O2 + NADH + Lathosterol => 2 H2O + NAD + Provitamin D3  (cytosol)
   Genes: NZ_CP004387_1_651534_652598

3. 5alpha-cholest-7-en-3beta-ol, NADPH:oxygen 5-oxidoreductase, EC 1.14.19.20, 1.14.21.6
   H+ + O2 + NADPH + Lathosterol => 2 H2O + NADP + Provitamin D3  (cytosol)
   Genes: NZ_CP004387_1_651534_652598

4. S-Adenosyl-L-methionine:zymosterol C-methyltransferase, EC 2.1.1.41
   S-Adenosyl-L-methionine + Zymosterol => H+ + S-Adenosyl-homocysteine + Fecosterol  (cytosol)
   Genes: NZ_CP004387_1_3057042_3055873

5. 4alpha-Methylcholesta-8-en-3beta-ol delta7-delta8-isomerase, EC 5.3.3.5
   4alpha-Methylcholesta-8-en-3beta-ol => Methostenol  (cytosol)

6. delta8,24-Cholestadien-3beta-ol delta7-delta8-isomerase, EC 5.3.3.5
   Zymosterol => 5alpha-Cholesta-7,24-dien-3beta-ol  (cytosol)

7. ergosterol:NADP+ Delta24(24(1))-oxidoreductase, EC 1.3.1.71
   H+ + NADPH + 5,7,22,24(28)-Ergostatetraenol => NADP + Ergosterol  (cytosol)
   Genes: NZ_CP004387_1_3331108_3330011

8. rxn07312, EC 2.1.1.41
   S-Adenosyl-L-methionine + Cycloartenol => H+ + S-Adenosyl-homocysteine + 24-Methylenecycloartanol  (cytosol)
   Genes: NZ_CP004387_1_3057042_3055873

9. rxn07315, EC 5.3.3.5
   4alpha-Methylfecosterol => 24-Methylene lophenol  (cytosol)

10. 5alpha-cholest-7-en-3beta-ol, NAD(P)H:oxygen 5-oxidoreductase, EC 1.14.19.20, 1.14.21.6
   NADP + Episterol <=> NADPH + 5,7,24(28)-Ergostatrienol  (cytosol)
   Genes: NZ_CP004387_1_651534_652598

11. 5alpha-cholest-7-en-3beta-ol, NAD(P)H:oxygen 5-oxidoreductase, EC 1.14.19.20, 1.14.21.6
   NADP + Episterol <=> H+ + NADPH + 5-Dehydroepisterol  (cytosol)
   Genes: NZ_CP004387_1_651534_652598

Genes: NZ_CP004387_1_651534_652598, NZ_CP004387_1_3057042_3055873, NZ_CP004387_1_3331108_3330011